# Carbon fixation pathways in prokaryotes - Micavibrio aeruginosavorus EPB
KEGG pathway man00720
Organism: Micavibrio aeruginosavorus EPB (Prokaryotes > Bacteria > Bdellovibrionota > Micavibrio)
Projected from a reference pathway through KEGG orthologs, so not all of it need apply to this organism.
Only part of this genome's gene assignments is listed here.
Class: Metabolism > Energy metabolism

[Reductive citrate cycle (Arnon-Buchanan cycle) (module M00173, partly present)]
(1) Acetyl-CoA => Pyruvate. Reaction R01196 or R10866.
(2) Pyruvate => Phosphoenolpyruvate. ATP + Pyruvate + Orthophosphate <=> AMP + Phosphoenolpyruvate + Diphosphate (R00206, EC 2.7.9.1). Catalysed by pyruvate, orthophosphate dikinase: A11S_690.
(3) Phosphoenolpyruvate => Oxaloacetate. Orthophosphate + Oxaloacetate <=> H2O + Phosphoenolpyruvate + CO2 (R00345, EC 4.1.1.31). Catalysed by phosphoenolpyruvate carboxylase: A11S_1194.
(4) Oxaloacetate => (S)-Malate. (S)-Malate + NAD+ <=> Oxaloacetate + NADH + H+ (R00342, EC 1.1.1.37). Catalysed by malate dehydrogenase: A11S_560.
(5) (S)-Malate <=> Fumarate. (S)-Malate <=> Fumarate + H2O (R01082, EC 4.2.1.2). Catalysed by fumarate hydratase, class II: A11S_930.
(6) Fumarate <=> Succinate. Quinone + Succinate <=> Hydroquinone + Fumarate (R02164, EC 1.3.5.1). Catalysed by succinate dehydrogenase flavoprotein subunit: A11S_1834; succinate dehydrogenase iron-sulfur subunit: A11S_1829; succinate dehydrogenase cytochrome b subunit: A11S_1836; succinate dehydrogenase membrane anchor subunit: A11S_1835.
(7) Succinate => Succinyl-CoA. ATP + Succinate + CoA <=> ADP + Orthophosphate + Succinyl-CoA (R00405, EC 6.2.1.5). Catalysed by succinyl-CoA synthetase alpha subunit: A11S_567; succinyl-CoA synthetase beta subunit: A11S_565.
(8) Succinyl-CoA => 2-Oxoglutarate. Reaction R01197.
(9) 2-Oxoglutarate => Isocitrate. Isocitrate + NADP+ <=> 2-Oxoglutarate + CO2 + NADPH + H+ (R00267, EC 1.1.1.42). Catalysed by isocitrate dehydrogenase: A11S_1739, A11S_335.
(10) Isocitrate => cis-Aconitate. Isocitrate <=> cis-Aconitate + H2O (R01900, EC 4.2.1.3). Catalysed by aconitate hydratase A / 2-methylisocitrate dehydratase: A11S_1722.
(11) cis-Aconitate => Citrate. Citrate <=> cis-Aconitate + H2O (R01325, EC 4.2.1.3). Catalysed by aconitate hydratase A / 2-methylisocitrate dehydratase: A11S_1722.
(12) Citrate => (3S)-Citryl-CoA. Reaction R01322.
(13) (3S)-Citryl-CoA => Oxaloacetate + Acetyl-CoA. Reaction R00354.

[Further reactions]
  Acetyl-CoA => Malonyl-CoA. ATP + Acetyl-CoA + HCO3- <=> ADP + Orthophosphate + Malonyl-CoA (R00742, EC 6.4.1.2). Catalysed by acetyl-CoA carboxylase, biotin carboxylase subunit: A11S_2213; acetyl-CoA carboxylase carboxyl transferase subunit alpha: A11S_1398; acetyl-CoA carboxylase carboxyl transferase subunit beta: A11S_136; acetyl-CoA carboxylase biotin carboxyl carrier protein: A11S_2214.
  Acetoacetyl-CoA => Acetyl-CoA. 2 Acetyl-CoA <=> CoA + Acetoacetyl-CoA (R00238, EC 2.3.1.9). Catalysed by acetyl-CoA C-acetyltransferase: A11S_776, A11S_925.
  10-Formyltetrahydrofolate => 5,10-Methenyltetrahydrofolate. 5,10-Methenyltetrahydrofolate + H2O <=> 10-Formyltetrahydrofolate + H+ (R01655, EC 3.5.4.9). Catalysed by methylenetetrahydrofolate dehydrogenase (NADP+) / methenyltetrahydrofolate cyclohydrolase: A11S_1735.
  5,10-Methenyltetrahydrofolate => 5,10-Methylenetetrahydrofolate. 5,10-Methylenetetrahydrofolate + NADP+ <=> 5,10-Methenyltetrahydrofolate + NADPH (R01220, EC 1.5.1.5). Catalysed by methylenetetrahydrofolate dehydrogenase (NADP+) / methenyltetrahydrofolate cyclohydrolase: A11S_1735.
  Acetate => Acetyl-CoA. ATP + Acetate + CoA <=> AMP + Diphosphate + Acetyl-CoA (R00235, EC 6.2.1.1). Catalysed by acetyl-CoA synthetase: A11S_410.
